Reactions with no subsystem in Oligotropha carboxidovorans (strain ATCC 49405 / DSM 1227 / OM5) (part 6 of 6)
Subsystem of Path2Models BMID000000142708, a genome-scale metabolic model of Oligotropha carboxidovorans (strain ATCC 49405 / DSM 1227 / OM5). It holds 780 reactions and 527 genes.

648. MNXR62621_i
   H(+) + Fe(2+) + hydrogen peroxide <-> Fe(3+) + H2O + hydroxyl  (intracellular)

649. MNXR62372_i
   H(+) + 8-oxo-dGTP <-> dGTP(3-) + hydroxyl  (intracellular)

650. MNXR62371_i
   H(+) + 8-oxo-GTP <-> GTP + hydroxyl  (intracellular)

651. MNXR61786_i, EC 3.4.21.89
   H2O + a peptide with a leader sequence <-> a leader sequence + a peptide  (intracellular)
   Genes: MetaCyc_GJPZ_2176_MONOMER or MetaCyc_GJPZ_3265_MONOMER

652. MNXR61880_i, EC 2.3.2.8
   protein polypeptide chain + Arg-tRNA(Arg) <-> tRNA(Arg) + a [protein]-L-arginine  (intracellular)
   Genes: MetaCyc_GJPZ_2165_MONOMER

653. Phosphoprotein phosphohydrolase, EC 3.1.3.16
   H2O + a phosphoprotein <-> protein polypeptide chain + phosphate  (intracellular)
   Genes: MetaCyc_GJPZ_1147_MONOMER

654. L-Leucyl-tRNA:protein leucyltransferase, EC 2.3.2.6
   Leu-tRNA(Leu) + protein polypeptide chain <-> L-leucyl-protein + polynucleotide  (intracellular)
   Genes: MetaCyc_GJPZ_2049_MONOMER

655. MNXR63853_i
   polynucleotide <-> tRNA containing 5,6-dihydrouridine  (intracellular)
   Genes: MetaCyc_GJPZ_1516_MONOMER

656. MNXR61873_i, EC 3.1.1.29
   H2O + N-substituted aminoacyl-tRNA <-> an N-substituted amino acid + polynucleotide  (intracellular)
   Genes: MetaCyc_GJPZ_920_MONOMER

657. O3-Acetyl-L-serine acetate-lyase (adding hydrogen sulfide), EC 2.5.1.47
   2 H(+) + acetate + L-selenocysteine zwitterion <-> H(+) + O-acetyl-L-serine zwitterion + hydrogen selenide  (intracellular)
   Genes: MetaCyc_GJPZ_1805_MONOMER or MetaCyc_GJPZ_1966_MONOMER

658. MNXR21031_i
   (5-hydroxyindol-3-yl)acetaldehyde + L-cysteine zwitterion <-> 5-hydroxyindole thiazolidine carboxylate + H2O  (intracellular)

659. MNXR23192_i
   H(+) + HSO(3)(-) <-> HSO(3)(-)  (intracellular)

660. MNXR62026_i, EC 2.1.2.9
   (6S)-5,6,7,8-tetrahydrofolate + N-formylmethionyl-tRNA(fMet) <-> 10-formyltetrahydrofolate(2-) + L-methionyl-tRNA(fMet)  (intracellular)
   Genes: MetaCyc_GJPZ_601_MONOMER

661. MNXR61490_i, EC 2.1.1.74
   H(+) + a tRNA containing 5-methyluridine54 + (6S)-5,6,7,8-tetrahydrofolate + FAD <-> (6R)-5,10-methylenetetrahydrofolate + FADH2 + a tRNA uridine54  (intracellular)
   Genes: MetaCyc_GJPZ_1781_MONOMER

662. MNXR62234_i
   guaiacol + α-glutathionyl-β-hydroxypropiovanillone II <-> glutathione + (-)-(βR)-MPHPV  (intracellular)
   Genes: MetaCyc_GJPZ_929_MONOMER

663. MNXR23659_i, EC 2.3.2.2
   hypoglycin A + glutathione <-> hypoglycin B + L-cysteinylglycine  (intracellular)
   Genes: MetaCyc_GJPZ_188_MONOMER or MetaCyc_GJPZ_760_MONOMER or MetaCyc_GJPZ_1119_MONOMER or MetaCyc_GJPZ_2262_MONOMER or MetaCyc_GJPZ_3318_MONOMER

664. S-(2-Hydroxyacyl)glutathione hydrolase, EC 3.1.2.6
   H2O + S-(2-hydroxyacyl)glutathione <-> glutathione + 2-hydroxy carboxylate  (intracellular)
   Genes: MetaCyc_GJPZ_408_MONOMER

665. citrate hydroxymutase, EC 4.2.1.3
   isocitrate(3-) <-> citrate  (intracellular)
   Genes: OCA5_c33730

666. 3-isopropylmalate dehydratase, EC 4.2.1.33
   (2S)-2-isopropylmalate(2-) <-> (2R,3S)-3-isopropylmalate(2-)  (intracellular)
   Genes: OCA5_c02460 or OCA5_c02440 or MetaCyc_GJPZ_244_MONOMER or MetaCyc_GJPZ_246_MONOMER

667. MNXR62354_i, EC 2.4.1.227
   H(+) + N-acetylmuramoyl-L-alanyl-D-glutamyl-L-lysyl-D-alanine-diphosphoundecaprenyl-N-acetylglucosamine + UDP <-> N-acetylmuramoyl-L-alanyl-γ-D-glutamyl-L-lysyl- D-alanyl-diphosphoundecaprenol + UDP-N-acetyl-alpha-D-glucosamine(2-)  (intracellular)
   Genes: MetaCyc_GJPZ_2726_MONOMER

668. MNXR37391_i, EC 2.7.8.13
   ditrans,octacis-undecaprenyl phosphate + UDP-N-acetylmuramoyl-L-alanyl-γ-D-glutamyl-L-lysyl-D-alanine <-> N-acetylmuramoyl-L-alanyl-γ-D-glutamyl-L-lysyl- D-alanyl-diphosphoundecaprenol + UMP(2-)  (intracellular)
   Genes: MetaCyc_GJPZ_2730_MONOMER

669. MNXR62269_i, EC 2.7.8.-
   UDP-N-acetylmuramoyl-L-alanyl-D-glutamyl-6-carboxy-L-lysyl-D-alanyl-D-alanine + trans,octacis-decaprenyl phosphate <-> N-acetylmuramoyl-pentapeptide-diphospho-decaprenol + UMP(2-)  (intracellular)
   Genes: MetaCyc_GJPZ_2730_MONOMER

670. MNXR62270_i, EC 2.4.1.227
   H(+) + N-acetylglucosamine--N-acetylmuramyl-(pentapeptide) pyrophosphoryl-decaprenol + UDP <-> N-acetylmuramoyl-pentapeptide-diphospho-decaprenol + UDP-N-acetyl-alpha-D-glucosamine(2-)  (intracellular)
   Genes: MetaCyc_GJPZ_2726_MONOMER

671. RXN-14025
   UMP(2-) + H2O <-> uridine + phosphate  (intracellular)

672. MNXR6175_i, EC 3.2.2.3
   H2O + uridine <-> uracil + aldehydo-D-ribose  (intracellular)

673. MNXR5507_i, EC 3.2.2.-
   H2O + cytidine <-> aldehydo-D-ribose + cytosine  (intracellular)

674. MNXR20082_i, EC 3.2.2.7
   H2O + adenosine <-> adenine + aldehydo-D-ribose  (intracellular)

675. MNXR24255_i
   beta-D-ribose <-> aldehydo-D-ribose  (intracellular)

676. MNXR24137_i, EC 3.2.2.27
   uracil + an AP(apurinic or apyrimidinic) site created by glycosylic bond cleavage <-> a DNA with uracil  (intracellular)
   Genes: MetaCyc_GJPZ_1124_MONOMER or MetaCyc_GJPZ_2182_MONOMER or MetaCyc_GJPZ_2795_MONOMER

677. MNXR36198_i, EC 2.7.8.13
   UDP-N-acetylmuramoyl-L-alanyl-gamma-D-glutamyl-L-lysyl-D-alanyl-D-alanine(3-) + ditrans,octacis-undecaprenyl phosphate <-> undecaprenyldiphosphonato-N-acetylmuramoyl-L-alanyl-D-gamma-glutamyl-L-lysyl-D-alanyl-D-alanine + UMP(2-)  (intracellular)
   Genes: MetaCyc_GJPZ_2730_MONOMER

678. MNXR62226_i, EC 4.1.2.25
   glycolaldehyde + 2-amino-6-(hydroxymethyl)-7,8-dihydropteridin-4-ol <-> 7,8-dihydromonapterin  (intracellular)
   Genes: MetaCyc_GJPZ_1422_MONOMER

679. RXN-14006
   S-methyl-5-thio-D-ribulose 1-phosphate(2-) <-> 1-methylthio-xylulose 5-phosphate: C6H11O7PS  (intracellular)

680. MNXR21142_i
   H2O + acryloyl-CoA(4-) <-> H(+) + CoA + acrylate  (intracellular)
   Genes: MetaCyc_GJPZ_1955_MONOMER

681. MNXR21143_i
   2 H2O + acryloyl-CoA(4-) <-> H(+) + CoA + 3-hydroxypropanoate  (intracellular)
   Genes: MetaCyc_GJPZ_2962_MONOMER

682. MNXR62102_i, EC 2.5.1.17
   ATP + cob(I)yrinate a,c-diamide <-> adenosylcob(III)yrinate a,c-diamide + triphosphate(4-)  (intracellular)
   Genes: MetaCyc_GJPZ_3197_MONOMER

683. MNXR56429_i, EC 3.1.3.3
   H(+) + serine zwitterion + phosphate <-> H(+) + O-phosphonatooxyserine(2-) + H2O  (intracellular)
   Genes: MetaCyc_GJPZ_2690_MONOMER

684. MNXR24138_i, EC 4.2.99.18
   a DNA containing a apyrimidinic site <-> a damaged DNA pyrimidine  (intracellular)
   Genes: MetaCyc_GJPZ_105_MONOMER

685. MNXR20028_i, EC 4.2.99.18
   a 3'-terminal unsaturated sugar + a 5'-phosphopolynucleotide <-> a DNA containing abasic site  (intracellular)
   Genes: MetaCyc_GJPZ_105_MONOMER

686. chloride:hydrogen-peroxide oxidoreductase, EC 1.11.1.10, 1.11.1.-
   2 H2O + chloride salt <-> H(+) + hydrogen peroxide + A + Cl(-)  (intracellular)
   Genes: MetaCyc_GJPZ_1312_MONOMER

687. MNXR61712_i, EC 3.2.1.52
   an N-acetyl-β-D-hexosaminide + H2O <-> an N-acetyl-β-D-hexosamine + A  (intracellular)
   Genes: MetaCyc_GJPZ_1761_MONOMER

688. MNXR63919_i
   3-trans,5-cis-tetradecadienoyl-CoA <-> 2-trans,5-cis-tetradecadienoyl-CoA  (intracellular)

689. MNXR24269_i
   H2O + 2-trans,5-cis-tetradecadienoyl-CoA <-> 3-hydroxy-5-cis-tetradecenoyl-CoA  (intracellular)
   Genes: MetaCyc_GJPZ_1189_MONOMER or MetaCyc_GJPZ_1295_MONOMER or MetaCyc_GJPZ_1371_MONOMER

690. MNXR61591_i, EC 2.4.1.83
   H(+) + a dolichyl phosphate + GDP-alpha-D-mannose <-> GDP(2-) + a dolichyl β-D-mannosyl phosphate  (intracellular)
   Genes: MetaCyc_GJPZ_2498_MONOMER

691. MNXR55552_i, EC 2.7.6.5
   H(+) + guanosine 3',5'-bis(diphosphate) + AMP <-> ATP + GDP(2-)  (intracellular)
   Genes: MetaCyc_GJPZ_2179_MONOMER

692. MNXR63988_i, EC 1.17.4.-
   H2O + dGDP + an oxidized NrdH glutaredoxin-like protein <-> GDP(2-) + a reduced NrdH glutaredoxin-like protein  (intracellular)

693. MNXR62119_i, EC 1.17.4.-
   CDP + an oxidized NrdH glutaredoxin-like protein <-> H2O + dCDP + a reduced NrdH glutaredoxin-like protein  (intracellular)

694. MNXR63986_i, EC 1.17.4.-
   UDP + a reduced NrdH glutaredoxin-like protein <-> H2O + dUDP + an oxidized NrdH glutaredoxin-like protein  (intracellular)

695. MNXR63987_i, EC 1.17.4.-
   H2O + dADP + an oxidized NrdH glutaredoxin-like protein <-> ADP + a reduced NrdH glutaredoxin-like protein  (intracellular)

696. MNXR24139_i, EC 3.2.2.23
   an AP(apurinic or apyrimidinic) site created by glycosylic bond cleavage <-> a damaged DNA (purine or pyrimidine)  (intracellular)
   Genes: MetaCyc_GJPZ_42_MONOMER

697. MNXR21182_i
   4 H2O + 2 a peptidoglycan dimer (mycobacteria) <-> H(+) + a peptidoglycan with D,D cross-links (mycobacteria) + 4 D-alanine zwitterion + ω, mono-trans,octa-cis-decaprenyl diphosphate  (intracellular)

698. MNXR21372_i, EC 2.4.1.-
   H(+) + ω, mono-trans,octa-cis-decaprenyl diphosphate + a peptidoglycan dimer (mycobacteria) <-> 2 N-acetylglucosamine--N-acetylmuramyl-(pentapeptide) pyrophosphoryl-decaprenol  (intracellular)

699. MNXR21181_i
   4 H2O + 2 a peptidoglycan dimer (mycobacteria) <-> H(+) + a peptidoglycan with L,D cross-links (mycobacteria) + 4 D-alanine zwitterion + ω, mono-trans,octa-cis-decaprenyl diphosphate  (intracellular)

700. MNXR62278_i, EC 3.4.16.4
   H(+) + a peptidoglycan with D,D cross-link (S. aureus) + 4 D-alanine zwitterion + Undecaprenyl diphosphate <-> 2 a peptidoglycan dimer (S. aureus) + 3 H2O  (intracellular)
   Genes: MetaCyc_GJPZ_744_MONOMER or MetaCyc_GJPZ_1901_MONOMER or MetaCyc_GJPZ_2246_MONOMER

701. MNXR19851_i, EC 3.4.16.4
   D-alanine zwitterion + a N-acetylglucosamine--N-acetylmuramyl-(tetrapeptide) pyrophosphoryl-undecaprenol <-> a lipid II + H2O  (intracellular)
   Genes: MetaCyc_GJPZ_744_MONOMER or MetaCyc_GJPZ_1901_MONOMER or MetaCyc_GJPZ_2246_MONOMER

702. MNXR62358_i, EC 3.4.16.4
   H(+) + a peptidoglycan with D,D cross-link (E. faecium) + 4 D-alanine zwitterion + Undecaprenyl diphosphate <-> 2 a peptidoglycan dimer (E. faeciums) + 3 H2O  (intracellular)
   Genes: MetaCyc_GJPZ_744_MONOMER or MetaCyc_GJPZ_1901_MONOMER or MetaCyc_GJPZ_2246_MONOMER

703. MNXR62348_i, EC 3.4.16.4
   a peptidoglycan dimer (meso-diaminopimelate containing) + 2 H2O <-> a peptidoglycan with D,D cross-links (meso-diaminopimelate containing) + 2 D-alanine zwitterion + Undecaprenyl diphosphate  (intracellular)
   Genes: MetaCyc_GJPZ_744_MONOMER or MetaCyc_GJPZ_1901_MONOMER or MetaCyc_GJPZ_2246_MONOMER

704. MNXR61525_i, EC 2.4.1.129
   undecaprenyldiphosphonato-N-acetyl-(N-acetylglucosaminyl)muramoyl-L-alanyl-gamma-D-glutamyl-L-lysyl-D-alanyl-D-alanine + peptidoglycan <-> peptidoglycan + Undecaprenyl diphosphate  (intracellular)

705. MNXR63920_i, EC 2.4.1.129
   H(+) + a peptidoglycan dimer (meso-diaminopimelate containing) + Undecaprenyl diphosphate <-> 2 N-acetylmuramoyl-L-alanyl-D-glutamyl-meso-2,6-diaminopimelyl-D-alanyl-D-alanine-diphosphoundecaprenyl-N-acetylglucosamine  (intracellular)
   Genes: MetaCyc_GJPZ_396_MONOMER

706. MNXR24190_i, EC 6.5.1.-
   a 3' half-tRNA molecule with a hydroxyl on its 5' end <-> a ligated tRNA  (intracellular)
   Genes: MetaCyc_GJPZ_3363_MONOMER

707. MNXR37344_i, EC 3.1.3.25
   H2O + myo-inositol monophosphate <-> myo-inositol + phosphate  (intracellular)
   Genes: MetaCyc_GJPZ_801_MONOMER or MetaCyc_GJPZ_3007_MONOMER

708. MNXR58022_i, EC 3.1.3.25
   H2O + 1D-myo-inositol 6-phosphate(2-) <-> myo-inositol + phosphate  (intracellular)

709. MNXR62244_i, EC 3.1.3.25
   myo-inositol + phosphate <-> 1D-myo-inositol (5)-monophosphate + H2O  (intracellular)

710. MNXR63326_i
   H2O + 1D-myo-inositol (2) monophosphate <-> myo-inositol + phosphate  (intracellular)

711. MNXR20666_i, EC 3.1.3.48
   H2O + a protein-L-tyrosine phosphate <-> a [protein]-L-tyrosine + phosphate  (intracellular)
   Genes: MetaCyc_GJPZ_3469_MONOMER or MetaCyc_GJPZ_284_MONOMER or MetaCyc_GJPZ_477_MONOMER or MetaCyc_GJPZ_3216_MONOMER

712. MNXR24216_i, EC 3.2.2.20
   3-methyladenine + a DNA containing a purinic site <-> a DNA with alkylated adenine + H2O  (intracellular)
   Genes: MetaCyc_GJPZ_1149_MONOMER

713. MNXR24217_i, EC 3.2.1.-
   a peptidoglycan polymer <-> a peptidoglycan polymer with GlcNAc end + a peptidoglycan polymer with 1,6-anhydromuropeptide end  (intracellular)
   Genes: MetaCyc_GJPZ_140_MONOMER or MetaCyc_GJPZ_2006_MONOMER or MetaCyc_GJPZ_2822_MONOMER or MetaCyc_GJPZ_3019_MONOMER

714. MNXR24194_i, EC 5.99.1.-
   a DNA segment <-> a DNA segment in reverse orientation  (intracellular)
   Genes: MetaCyc_GJPZ_2552_MONOMER or MetaCyc_GJPZ_3002_MONOMER

715. MNXR24206_i, EC 2.7.7.-
   an insertion sequence element IS30 <-> an insertion sequence IS30 with integrated transposon  (intracellular)
   Genes: MetaCyc_GJPZ_3649_MONOMER or MetaCyc_GJPZ_3658_MONOMER or MetaCyc_GJPZ_3456_MONOMER or MetaCyc_GJPZ_3457_MONOMER or MetaCyc_GJPZ_3502_MONOMER or MetaCyc_GJPZ_3503_MONOMER or MetaCyc_GJPZ_523_MONOMER or MetaCyc_GJPZ_2978_MONOMER or MetaCyc_GJPZ_2979_MONOMER

716. MNXR61895_i, EC 4.2.1.-
   H2O + crotonobetainyl-CoA <-> L-carnitinyl-CoA  (intracellular)
   Genes: MetaCyc_GJPZ_2962_MONOMER

717. MNXR63873_i, EC 2.7.7.-
   single-stranded DNA <-> a short RNA Segment  (intracellular)
   Genes: MetaCyc_GJPZ_2826_MONOMER

718. MNXR63871_i
   ADP + single-stranded DNA + phosphate <-> a supercoiled duplex DNA + ATP  (intracellular)
   Genes: MetaCyc_GJPZ_3665_MONOMER or MetaCyc_GJPZ_290_MONOMER or MetaCyc_GJPZ_301_MONOMER or MetaCyc_GJPZ_1668_MONOMER or MetaCyc_GJPZ_1818_MONOMER or MetaCyc_GJPZ_2438_MONOMER or MetaCyc_GJPZ_2798_MONOMER

719. MNXR24228_i, EC 3.5.1.28
   GlcNAc-1,6-anhMurNAc-L-Ala-γ-D-Glu-DAP-D-Ala + H2O <-> N-acetyl-β-D-glucosamine(anhydrous)-N-acetylmuramate + L-alanyl-gamma-D-glutamyl-meso-diaminopimelate-D-alanine  (intracellular)
   Genes: MetaCyc_GJPZ_2038_MONOMER or MetaCyc_GJPZ_2903_MONOMER

720. MNXR63890_i, EC 3.2.1.52
   N-acetyl-beta-D-glucosamine + 1,6-anhydro-N-acetyl-beta-muramate <-> N-acetyl-β-D-glucosamine(anhydrous)-N-acetylmuramate + H2O  (intracellular)
   Genes: MetaCyc_GJPZ_1761_MONOMER

721. MNXR20037_i, EC 5.3.3.14
   a cis-Δ3-decenoyl-[acp] <-> a trans-Δ2-decenoyl-[acp]  (intracellular)

722. MNXR19964_i, EC 3.5.1.98
   N(6)-acetyl-L-lysine zwitterion + a deacetylated histone <-> an acetylated histone  (intracellular)
   Genes: MetaCyc_GJPZ_1188_MONOMER

723. MNXR20822_i, EC 2.3.1.-
   a (R)-3-hydroxycerotoyl-[acp] <-> a trans-hexacos-2-enoyl-[acp] + H2O  (intracellular)

724. MNXR61477_i, EC 3.8.1.10, 3.8.1.2
   H2O + an (S)-2-haloacid <-> (R)-2-hydroxyacid + halide  (intracellular)
   Genes: MetaCyc_GJPZ_2008_MONOMER or MetaCyc_GJPZ_2887_MONOMER

725. MNXR24544_i, EC 2.3.1.-
   a (R)-3-hydroxylignoceroyl-[acp] <-> a trans-tetracos-2-enoyl-[acp] + H2O  (intracellular)

726. MNXR24494_i, EC 2.3.1.-
   a (R)-3-hydroxyarachidoyl-[acp] <-> a trans-eicos-2-enoyl-[acp] + H2O  (intracellular)

727. MNXR24189_i
   H(+) + heptosyl-Kdo2-lipid IVA + ADP <-> (KDO)2-lipid IVA + ADP-L-glycero-beta-D-manno-heptose  (intracellular)
   Genes: MetaCyc_GJPZ_2646_MONOMER

728. MNXR37953_i, EC 2.4.-.-
   2 H(+) + ADP-L-glycero-beta-D-manno-heptose + Kdo2-lipid A(6-) <-> ADP + heptosyl-Kdo2-lipid A  (intracellular)
   Genes: MetaCyc_GJPZ_2646_MONOMER

729. MNXR37951_i, EC 2.-.-.-
   H(+) + ADP + (heptosyl)2-Kdo2-lipid A <-> ADP-L-glycero-beta-D-manno-heptose + heptosyl-Kdo2-lipid A  (intracellular)
   Genes: MetaCyc_GJPZ_2135_MONOMER or MetaCyc_GJPZ_2643_MONOMER

730. MNXR37961_i, EC 2.4.-.-
   H(+) + ADP + lipid A-core <-> ADP-L-glycero-beta-D-manno-heptose + galactosyl-(glucosyl)3-(heptosyl)3-Kdo2-lipid A-bisphosphate  (intracellular)
   Genes: MetaCyc_GJPZ_2135_MONOMER

731. MNXR63881_i, EC 2.4.1.58
   H(+) + UDP + galactosyl-(glucosyl)3-(heptosyl)3-Kdo2-lipid A-bisphosphate <-> UDP-D-glucose(2-) + galactosyl-(glucosyl)2-(heptosyl)3-Kdo2-lipid A-bisphosphate  (intracellular)

732. MNXR63880_i, EC 2.4.1.73
   H(+) + UDP + galactosyl-(glucosyl)2-(heptosyl)3-Kdo2-lipid A-bisphosphate <-> UDP-D-glucose(2-) + galactosyl-glucosyl-(heptosyl)3-Kdo2-lipid A-bisphosphate  (intracellular)

733. MNXR63879_i, EC 2.4.1.44
   H(+) + UDP + galactosyl-glucosyl-(heptosyl)3-Kdo2-lipid A-bisphosphate <-> UDP-alpha-D-galactose + glucosyl-(heptosyl)3-Kdo2-lipid A-bisphosphate  (intracellular)

734. MNXR37957_i, EC 2.7.1.-
   H(+) + ADP + glucosyl-(heptosyl)3-Kdo2-lipid A-bisphosphate <-> ATP + glucosyl-(heptosyl)3-Kdo2-lipid A-phosphate  (intracellular)

735. MNXR37956_i, EC 2.4.-.-
   H(+) + ADP + glucosyl-(heptosyl)3-Kdo2-lipid A-phosphate <-> ADP-L-glycero-beta-D-manno-heptose + glucosyl-(heptosyl)2-Kdo2-lipid A-phosphate  (intracellular)
   Genes: MetaCyc_GJPZ_2135_MONOMER

736. MNXR37955_i, EC 2.7.1.-
   H(+) + ADP + glucosyl-(heptosyl)2-Kdo2-lipid A-phosphate <-> ATP + glucosyl-(heptosyl)2-Kdo2-lipid A  (intracellular)

737. MNXR63878_i, EC 2.4.1.-
   H(+) + UDP + glucosyl-(heptosyl)2-Kdo2-lipid A <-> UDP-D-glucose(2-) + (heptosyl)2-Kdo2-lipid A  (intracellular)

738. D-glycero-beta-D-manno-heptose-7-phosphate aldose-ketose-isomerase, EC 5.3.1.28
   sedoheptulose 7-phosphate(2-) <-> D-glycero-D-manno-heptose 7-phosphate  (intracellular)
   Genes: MetaCyc_GJPZ_3637_MONOMER or MetaCyc_GJPZ_2644_MONOMER

739. MNXR58824_i, EC 2.7.1.167
   H(+) + D-glycero-beta-D-manno-heptose 1,7-bisphosphate + ADP <-> D-glycero-D-manno-heptose 7-phosphate + ATP  (intracellular)
   Genes: MetaCyc_GJPZ_2641_MONOMER

740. MNXR9193_i, EC 5.4.99.28
   a tRNA pseudouridine32 <-> a tRNA uridine32  (intracellular)
   Genes: MetaCyc_GJPZ_957_MONOMER

741. MNXR24231_i, EC 5.1.1.-, 5.1.1.n1
   L-alanyl-D-glutamate <-> L-alanyl-L-glutamate  (intracellular)
   Genes: MetaCyc_GJPZ_2627_MONOMER

742. MNXR9197_i, EC 5.4.99.20
   a 23S rRNA pseudouridine2457 <-> a 23S rRNA uridine2457  (intracellular)
   Genes: MetaCyc_GJPZ_957_MONOMER

743. MNXR9199_i, EC 5.4.99.22
   a pseudouridine2605 in 23S rRNA <-> a 23S rRNA uridine2605  (intracellular)
   Genes: MetaCyc_GJPZ_957_MONOMER

744. MNXR9198_i, EC 5.4.99.21
   a 23S rRNA pseudouridine2604 <-> a uridine2604 in 23S rRNA  (intracellular)
   Genes: MetaCyc_GJPZ_957_MONOMER

745. MNXR21744_i, EC 5.4.99.23
   a 23S rRNA pseudouridine1911/1915/1917 <-> a 23S rRNA uridine1911/1915/1917  (intracellular)
   Genes: MetaCyc_GJPZ_957_MONOMER

746. MNXR61799_i, EC 3.4.23.36
   a prolipoprotein + H2O <-> a cleaved lipoprotein signal peptide + lipoprotein  (intracellular)
   Genes: MetaCyc_GJPZ_878_MONOMER

747. MNXR49662_i, EC 3.2.1.4
   cellodextrin <-> cellulose + H2O  (intracellular)
   Genes: MetaCyc_GJPZ_1034_MONOMER or MetaCyc_GJPZ_1811_MONOMER or MetaCyc_GJPZ_2399_MONOMER

748. MNXR19655_i, EC 3.1.22.4
   DNA combined with exogenous DNA to form a recombinational junction <-> resolution of recombinational junction formation of two intact strands  (intracellular)
   Genes: MetaCyc_GJPZ_2218_MONOMER or MetaCyc_GJPZ_814_MONOMER

749. MNXR9190_i, EC 5.4.99.25
   a tRNA pseudouridine55 <-> a tRNA uridine55  (intracellular)
   Genes: MetaCyc_GJPZ_871_MONOMER

750. MNXR21745_i, EC 5.4.99.24
   a 23S rRNA pseudouridine955/2504/2580 <-> a 23S rRNA uridine955/2504/2580  (intracellular)
   Genes: MetaCyc_GJPZ_957_MONOMER or MetaCyc_GJPZ_2297_MONOMER

751. MNXR24434_i, EC 3.1.3.12
   trehalose-trans-methoxy-mono-mycolate + phosphate <-> 6-O-trans-methoxy-mycolyl-trehalose-6-phosphate + H2O  (intracellular)
   Genes: MetaCyc_GJPZ_3329_MONOMER

752. MNXR61838_i, EC 5.99.1.3
   ATP + double-stranded DNA <-> a negatively supercoiled DNA + ADP + phosphate  (intracellular)
   Genes: MetaCyc_GJPZ_5_MONOMER or MetaCyc_GJPZ_1797_MONOMER or MetaCyc_GJPZ_2017_MONOMER

753. MNXR20040_i, EC 5.99.1.2
   a negatively supercoiled DNA <-> a relaxed DNA  (intracellular)
   Genes: MetaCyc_GJPZ_2169_MONOMER or MetaCyc_GJPZ_2226_MONOMER

754. MNXR61929_i, EC 4.1.99.3
   cyclobutadipyrimidine <-> DNA-Adjacent-Pyrimidines  (intracellular)
   Genes: MetaCyc_GJPZ_2273_MONOMER

755. MNXR24433_i, EC 3.1.3.12
   trehalose-cis-methoxy-mono-mycolate + phosphate <-> 6-O-cis-methoxy-mycolyl-trehalose-6-phosphate + H2O  (intracellular)
   Genes: MetaCyc_GJPZ_3329_MONOMER

756. MNXR24436_i, EC 3.1.3.12
   trehalose-trans-keto-mono-mycolate + phosphate <-> 6-O-trans-keto-mycolyl-trehalose-6-phosphate + H2O  (intracellular)
   Genes: MetaCyc_GJPZ_3329_MONOMER

757. MNXR2316_i, EC 6.3.3.2
   (6R)-5,10-methenyltetrahydrofolate + ADP + phosphate <-> (6S)-5-formyltetrahydrofolate(2-) + ATP  (intracellular)
   Genes: MetaCyc_GJPZ_810_MONOMER

758. MNXR24432_i, EC 3.1.3.12
   alpha,alpha'-trehalose 6-mycolate + phosphate <-> 6-O-mycolyl-trehalose-6-phosphate + H2O  (intracellular)
   Genes: MetaCyc_GJPZ_3329_MONOMER

759. MNXR24435_i, EC 3.1.3.12
   trehalose-cis-keto-mono-mycolate + phosphate <-> 6-O-cis-keto-mycolyl-trehalose-6-phosphate + H2O  (intracellular)
   Genes: MetaCyc_GJPZ_3329_MONOMER

760. MNXR24324_i, EC 3.1.13.1
   AMP + RNase II substrate with no poly-A tail <-> RNase II poly-A substrate mRNA  (intracellular)
   Genes: MetaCyc_GJPZ_895_MONOMER or MetaCyc_GJPZ_2083_MONOMER

761. MNXR62032_i, EC 5.1.99.1
   (S)-methylmalonyl-CoA <-> (R)-methylmalonyl-CoA  (intracellular)
   Genes: MetaCyc_GJPZ_2082_MONOMER

762. MNXR48354_i, EC 5.4.99.12
   a tRNA pseudouridine38-40 <-> a tRNA uridine38-40  (intracellular)
   Genes: MetaCyc_GJPZ_29_MONOMER or MetaCyc_GJPZ_602_MONOMER

763. MNXR49336_i, EC 5.2.1.8
   peptidylproline (ω = 180) <-> peptidylproline (ω = 0)  (intracellular)
   Genes: MetaCyc_GJPZ_1731_MONOMER or MetaCyc_GJPZ_426_MONOMER or MetaCyc_GJPZ_1800_MONOMER or MetaCyc_GJPZ_1801_MONOMER

764. ATP:1,6-anhydro-N-acetylmuramate 6-phosphotransferase, EC 2.7.1.170
   H2O + 1,6-anhydro-N-acetyl-beta-muramate + ATP <-> H(+) + N-acetyl-beta-muramate 6-phosphate + ADP  (intracellular)
   Genes: MetaCyc_GJPZ_2029_MONOMER

765. RXN-14026
   CMP + H2O <-> cytidine + phosphate  (intracellular)

766. beta-Lactamhydrolase, EC 3.5.2.6
   beta-lactam + H2O <-> a substituted β-amino acid  (intracellular)
   Genes: MetaCyc_GJPZ_1164_MONOMER or MetaCyc_GJPZ_1360_MONOMER or MetaCyc_GJPZ_3269_MONOMER

767. MNXR62415_i, EC 3.2.1.52
   H2O + an N-acetyl-D-galactosalaminyl-[glycoprotein] <-> Polysaccharide + N-acetyl-beta-D-galactosamine  (intracellular)
   Genes: MetaCyc_GJPZ_1761_MONOMER

768. MNXR62645_i, EC 3.2.1.52
   H2O + beta-D-GlcpNAc-(1->4)-beta-D-GlcpNAc-(1->4)-beta-D-GlcpNAc <-> N-acetyl-D-glucosamine + N,N'-diacetylchitobiose  (intracellular)
   Genes: MetaCyc_GJPZ_1761_MONOMER

769. MNXR19906_i, EC 3.4.21.88
   cleaved repressor LexA <-> repressor LexA  (intracellular)
   Genes: MetaCyc_GJPZ_1725_MONOMER

770. MNXR63918_i, EC 3.1.2.-
   H2O + 3-trans,5-cis-tetradecadienoyl-CoA <-> H(+) + CoA + 3-trans,5-cis-tetradecadienoate  (intracellular)
   Genes: MetaCyc_GJPZ_178_MONOMER

771. MNXR20792_i
   (S)-4,5-dihydroxypentane-2,3-dione <-> (2S,4S)-2-methyl-2,4-dihydroxydihydrofuran-3-one  (intracellular)

772. MNXR20794_i
   H2O + (2S,4S)-2-methyl-2,4-dihydroxydihydrofuran-3-one <-> (2S,4S)-2-methyl-2,3,3,4-tetrahydroxytetrahydrofuran  (intracellular)

773. MNXR26369_i, EC 6.3.2.10
   H(+) + UDP-N-acetylmuramoyl-L-alanyl-gamma-D-glutamyl-L-lysyl-D-alanyl-D-alanine(3-) + ADP + phosphate <-> ATP + D-alanyl-D-alanine + UDP-N-acetylmuramoyl-L-alanyl-D-gamma-glutamyl-L-lysine(3-)  (intracellular)
   Genes: MetaCyc_GJPZ_2731_MONOMER

774. MNXR62124_i
   (S)-4,5-dihydroxypentane-2,3-dione <-> (2R,4S)-2-methyl-2,4-dihydroxydihydrofuran-3-one  (intracellular)

775. MNXR62125_i
   H2O + (2R,4S)-2-methyl-2,4-dihydroxydihydrofuran-3-one <-> (2R,4S)-2-methyltetrahydrofuran-2,3,3,4-tetrol  (intracellular)

776. RXN-13908
   10-formyltetrahydrofolate-4a-carbinolamine: C20H21N7O8 <-> q-10-formyldihydrofolate: C20H19N7O7 + H2O  (intracellular)
   Genes: MetaCyc_GJPZ_221_MONOMER

777. BIOMASS_REACTION
   glycine + L-tyrosine zwitterion + L-aspartate(1-) + L-lysinium(1+) + L-threonine zwitterion + L-isoleucine zwitterion + L-leucine zwitterion + L-valine zwitterion + L-argininium(1+) + L-asparagine zwitterion + glutamate(1-) + L-glutamine zwitterion + L-proline + L-histidine zwitterion + L-alanine zwitterion + L-serine + L-cysteine zwitterion + L-methionine zwitterion + L-phenylalanine + L-tryptophan zwitterion + AMP + GMP(3-) + CMP + UMP(2-) + dAMP + dGMP(2-) + dCMP(2-) + dTMP + glycogen + ATP -> ADP + phosphate + biomass  (biomass)

778. MNXR19827_i, EC 3.4.11.-, 3.4.11.2, 3.4.21.-
   polypeptide <-> 2 polypeptide  (intracellular)
   Genes: MetaCyc_GJPZ_1464_MONOMER or MetaCyc_GJPZ_2691_MONOMER

779. MNXR20651_i, EC 2.7.4.1
   ATP + long chain polyphosphate <-> long chain polyphosphate + ADP  (intracellular)
   Genes: MetaCyc_GJPZ_1701_MONOMER

780. MNXR20341_i, EC 3.6.1.11
   H2O + long chain polyphosphate <-> long chain polyphosphate + phosphate  (intracellular)
   Genes: MetaCyc_GJPZ_1702_MONOMER